One subsystem of The Consensus Genome-Scale Metabolic Model of Yeast (hongzhonglu/digital_cell_course), a genome-scale metabolic model of Saccharomyces cerevisiae S288C: 40 reactions.

1. ceramide-2' (sphinganine:n-C24:0OH) transport
   ceramide-2' (C24) [endoplasmic reticulum] <-> ceramide-2' (C24) [Golgi]
   Evidence: PMID 12484746

2. ceramide-2' (sphinganine:n-C26:0OH) transport
   ceramide-2' (C26) [endoplasmic reticulum] <-> ceramide-2' (C26) [Golgi]
   Evidence: PMID 12484746

3. ceramide-3 (Phytosphingosine:n-C24:0OH) transport
   ceramide-3 (C24) [endoplasmic reticulum] <-> ceramide-3 (C24) [Golgi]
   Evidence: PMID 12484746

4. ceramide-3 (Phytosphingosine:n-C26:0OH) transport
   ceramide-3 (C26) [endoplasmic reticulum] <-> ceramide-3 (C26) [Golgi]
   Evidence: PMID 12484746

5. ceramide transport
   ceramide-1 (C24) [Golgi] <-> ceramide-1 (C24) [endoplasmic reticulum]

6. ceramide transport
   ceramide-2 (C24) [Golgi] <-> ceramide-2 (C24) [endoplasmic reticulum]

7. ceramide transport
   ceramide-4 (C24) [Golgi] <-> ceramide-4 (C24) [endoplasmic reticulum]

8. ceramide transport
   ceramide-1 (C26) [Golgi] <-> ceramide-1 (C26) [endoplasmic reticulum]

9. ceramide transport
   ceramide-2 (C26) [Golgi] <-> ceramide-2 (C26) [endoplasmic reticulum]

10. ceramide transport
   ceramide-4 (C26) [Golgi] <-> ceramide-4 (C26) [endoplasmic reticulum]

11. IPC transport
   inositol-P-ceramide A (C24) [Golgi] <-> inositol-P-ceramide A (C24) [endoplasmic reticulum]

12. IPC transport
   inositol-P-ceramide B (C24) [Golgi] <-> inositol-P-ceramide B (C24) [endoplasmic reticulum]

13. IPC transport
   inositol-P-ceramide B' (C24) [Golgi] <-> inositol-P-ceramide B' (C24) [endoplasmic reticulum]

14. IPC transport
   inositol-P-ceramide C (C24) [Golgi] <-> inositol-P-ceramide C (C24) [endoplasmic reticulum]

15. IPC transport
   inositol-P-ceramide D (C24) [Golgi] <-> inositol-P-ceramide D (C24) [endoplasmic reticulum]

16. IPC transport
   inositol-P-ceramide A (C26) [Golgi] <-> inositol-P-ceramide A (C26) [endoplasmic reticulum]

17. IPC transport
   inositol-P-ceramide B (C26) [Golgi] <-> inositol-P-ceramide B (C26) [endoplasmic reticulum]

18. IPC transport
   inositol-P-ceramide B' (C26) [Golgi] <-> inositol-P-ceramide B' (C26) [endoplasmic reticulum]

19. IPC transport
   inositol-P-ceramide C (C26) [Golgi] <-> inositol-P-ceramide C (C26) [endoplasmic reticulum]

20. IPC transport
   inositol-P-ceramide D (C26) [Golgi] <-> inositol-P-ceramide D (C26) [endoplasmic reticulum]

21. M(IP)2C transport
   inositol phosphomannosylinositol phosphoceramide A (C24) [Golgi] <-> inositol phosphomannosylinositol phosphoceramide A (C24) [endoplasmic reticulum]

22. M(IP)2C transport
   inositol phosphomannosylinositol phosphoceramide B (C24) [Golgi] <-> inositol phosphomannosylinositol phosphoceramide B (C24) [endoplasmic reticulum]

23. M(IP)2C transport
   inositol phosphomannosylinositol phosphoceramide B' (C24) [Golgi] <-> inositol phosphomannosylinositol phosphoceramide B' (C24) [endoplasmic reticulum]

24. M(IP)2C transport
   inositol phosphomannosylinositol phosphoceramide C (C24) [Golgi] <-> inositol phosphomannosylinositol phosphoceramide C (C24) [endoplasmic reticulum]

25. M(IP)2C transport
   inositol phosphomannosylinositol phosphoceramide D (C24) [Golgi] <-> inositol phosphomannosylinositol phosphoceramide D (C24) [endoplasmic reticulum]

26. M(IP)2C transport
   inositol phosphomannosylinositol phosphoceramide A (C26) [Golgi] <-> inositol phosphomannosylinositol phosphoceramide A (C26) [endoplasmic reticulum]

27. M(IP)2C transport
   inositol phosphomannosylinositol phosphoceramide B (C26) [Golgi] <-> inositol phosphomannosylinositol phosphoceramide B (C26) [endoplasmic reticulum]

28. M(IP)2C transport
   inositol phosphomannosylinositol phosphoceramide B' (C26) [Golgi] <-> inositol phosphomannosylinositol phosphoceramide B' (C26) [endoplasmic reticulum]

29. M(IP)2C transport
   inositol phosphomannosylinositol phosphoceramide C (C26) [Golgi] <-> inositol phosphomannosylinositol phosphoceramide C (C26) [endoplasmic reticulum]

30. M(IP)2C transport
   inositol phosphomannosylinositol phosphoceramide D (C26) [Golgi] <-> inositol phosphomannosylinositol phosphoceramide D (C26) [endoplasmic reticulum]

31. MIPC transport
   mannosylinositol phosphorylceramide A (C24) [Golgi] <-> mannosylinositol phosphorylceramide A (C24) [endoplasmic reticulum]

32. MIPC transport
   mannosylinositol phosphorylceramide B (C24) [Golgi] <-> mannosylinositol phosphorylceramide B (C24) [endoplasmic reticulum]

33. MIPC transport
   mannosylinositol phosphorylceramide B' (C24) [Golgi] <-> mannosylinositol phosphorylceramide B' (C24) [endoplasmic reticulum]

34. MIPC transport
   mannosylinositol phosphorylceramide C (C24) [Golgi] <-> mannosylinositol phosphorylceramide C (C24) [endoplasmic reticulum]

35. MIPC transport
   mannosylinositol phosphorylceramide D (C24) [Golgi] <-> mannosylinositol phosphorylceramide D (C24) [endoplasmic reticulum]

36. MIPC transport
   mannosylinositol phosphorylceramide A (C26) [Golgi] <-> mannosylinositol phosphorylceramide A (C26) [endoplasmic reticulum]

37. MIPC transport
   mannosylinositol phosphorylceramide B (C26) [Golgi] <-> mannosylinositol phosphorylceramide B (C26) [endoplasmic reticulum]

38. MIPC transport
   mannosylinositol phosphorylceramide B' (C26) [Golgi] <-> mannosylinositol phosphorylceramide B' (C26) [endoplasmic reticulum]

39. MIPC transport
   mannosylinositol phosphorylceramide C (C26) [Golgi] <-> mannosylinositol phosphorylceramide C (C26) [endoplasmic reticulum]

40. MIPC transport
   mannosylinositol phosphorylceramide D (C26) [Golgi] <-> mannosylinositol phosphorylceramide D (C26) [endoplasmic reticulum]

Subsystem: Transport [er, g]